AGORA2 Staphylococcus aureus subsp aureus CIG1267: Inositol phosphate metabolism
Organism: Staphylococcus aureus subsp aureus CIG1267
3 reactions and 1 gene.

reaction | equation | compartment | EC | gene rule | PMID
MI1PP: Myo-Inositol 1-Phosphatase | Water + 1D-myo-inositol 1-phosphate(2-) => myo-inositol + hydrogenphosphate | cytosol | 3.1.3.25 | DH62_RS12025 | -
MI3PP: Myo-Inositol 3-Phosphatase | Water + 1D-myo-inositol 3-phosphate(2-) => myo-inositol + hydrogenphosphate | cytosol | 3.1.3.25 | DH62_RS12025 | -
MI4PP: Myo-Inositol 4-Phosphatase | Water + 1D-myo-inositol 4-phosphate(2-) => myo-inositol + hydrogenphosphate | cytosol | 3.1.3.25 | DH62_RS12025 | -